A KEGG organism pathway
Organism: Streptococcus thermophilus LMG 18311 (Prokaryotes > Bacteria > Bacilli > Streptococcus)
The steps and any description are KEGG's general ones. This genome's genes are matched to them by orthology.

## Genes
rgpG (stu0163): exopolysaccharide biosynthesis protein, glycosyltransferase [K02851; EC 2.7.8.33, 2.7.8.35]

Name of this pathway: O-Antigen repeat unit biosynthesis - Streptococcus thermophilus LMG 18311
KEGG pathway stl00542
Class: Metabolism > Glycan biosynthesis and metabolism
